Pyruvate metabolism in Desulfurispirillum indicum S5
Subsystem of KBase model GCF_000177635.2, a genome-scale metabolic model of Desulfurispirillum indicum S5. It holds 8 reactions and 8 genes.
The model file names no subsystems; reactions are grouped by the subsystem or pathway that their identifiers have in BiGG, VMH, KEGG or MetaCyc, so a group may be only a fragment of its pathway.

1. Acetyl phosphate phosphohydrolase (rxn00227_c0), EC 3.6.1.7
   H2O + Acetylphosphate -> Phosphate + Acetate + H+  (cytosol)
   Genes: SELIN_RS12955
   KEGG R00317

2. (S)-Malate:NADP+ oxidoreductase(oxaloacetate-decarboxylating) (rxn00161_c0), EC 1.1.1.40
   NADP + L-Malate -> NADPH + CO2 + Pyruvate  (cytosol)
   Genes: SELIN_RS01550
   KEGG R00216

3. (R)-Lactate:ferricytochrome-c 2-oxidoreductase (rxn00146_c0), EC 1.1.2.4
   2 Cytochrome c3+ + D-Lactate <-> Pyruvate + 2 H+ + 2 Cytochrome c2+  (cytosol)
   Genes: SELIN_RS09655
   KEGG R00197

4. ATP:pyruvate,water phosphotransferase (rxn00147_c0), EC 2.7.9.2
   H2O + ATP + Pyruvate -> Phosphate + AMP + Phosphoenolpyruvate + 3 H+  (cytosol)
   Genes: SELIN_RS04430
   KEGG R00199

5. ATP:pyruvate,phosphate phosphotransferase (rxn00151_c0), EC 2.7.9.1
   ATP + Phosphate + Pyruvate <-> PPi + AMP + Phosphoenolpyruvate + 2 H+  (cytosol)
   Genes: SELIN_RS04005
   KEGG R00206

6. (R)-Lactate:NAD+ oxidoreductase (rxn00500_c0), EC 1.1.1.28
   NAD + D-Lactate <-> NADH + Pyruvate + H+  (cytosol)
   Genes: SELIN_RS09655
   KEGG R00704

7. (R)-S-Lactoylglutathione hydrolase (rxn01274_c0), EC 3.1.2.6
   H2O + (R)-S-Lactoylglutathione -> GSH + H+ + D-Lactate  (cytosol)
   Genes: SELIN_RS12900
   KEGG R01736

8. (R)-S-Lactoylglutathione methylglyoxal-lyase (isomerizing) (rxn01834_c0), EC 4.4.1.5
   (R)-S-Lactoylglutathione <-> GSH + 2-Oxopropanal  (cytosol)
   Genes: SELIN_RS00745 and SELIN_RS10600
   KEGG R02530